NT5074 (franciscozorrilla/melanie_screen_GEMs): genome-scale metabolic model of an organism or community that the file does not name
File NT5074.xml in the GitHub repository franciscozorrilla/melanie_screen_GEMs.
Description: This model was built with CarveMe version 1.4.1

The model has 1910 reactions, 1316 metabolites and 773 genes. Metabolites by compartment: cytosol 875, periplasm 233, extracellular space 208.
The model file names no subsystems; reactions are grouped by the subsystem or pathway that their identifiers have in BiGG, VMH, KEGG or MetaCyc, so a group may be only a fragment of its pathway.

Subsystems (reactions, genes):
- Exchange and demand reactions: 200, 0
- Transport, Inner Membrane: 162, 53
- Glycerophospholipid metabolism: 123, 11
- Cell Envelope Biosynthesis: 120, 45
- Cofactor and Prosthetic Group Biosynthesis: 116, 89
- Nucleotide Salvage Pathway: 108, 46
- Transport: 107, 76
- Transport, Outer Membrane Porin: 99, 3
- Alternate Carbon Metabolism: 97, 99
- Lipopolysaccharide Biosynthesis / Recycling: 61, 35
- Transport, extracellular: 41, 24
- Inorganic Ion Transport and Metabolism: 37, 30
- Membrane Lipid Metabolism: 34, 16
- Transport, Outer Membrane: 29, 12
- Murein Recycling: 27, 14
- Arginine and proline metabolism: 27, 21
- Purine and Pyrimidine Biosynthesis: 23, 23
- Tyrosine, Tryptophan, and Phenylalanine Metabolism: 22, 25
- Oxidative Phosphorylation: 22, 19
- Reactions with no subsystem: 20, 14
- Glycolysis / Gluconeogenesis: 19, 32
- Folate Metabolism: 18, 19
- Valine, leucine, and isoleucine metabolism: 15, 13
- Methionine Metabolism: 14, 12
- Histidine metabolism: 14, 13
- Fatty acid synthesis: 14, 5
- Energy Metabolism: 13, 13
- Murein Biosynthesis: 12, 8
- Threonine and Lysine Metabolism: 12, 13
- Pentose phosphate pathway: 12, 11
- Aromatic Compound degradation: 11, 1
- Cysteine Metabolism: 11, 20
- Nitrogen metabolism: 11, 9
- Pyruvate metabolism: 10, 15
- Glycine and Serine Metabolism: 10, 11
- Amino Acid Metabolism: 9, 7
- Alanine and Aspartate Metabolism: 9, 13
- Membrane Metabolism: 9, 0
- Amino acids and related molecules: 8, 4
- Citric Acid Cycle: 7, 11
- Glutamate metabolism: 7, 11
- PHAs Metabolism: 6, 0
- Carbohydrates and related molecules: 6, 5
- NAD Metabolism: 6, 4
- 4 hydroxyphenylacetate catabolism: 5, 3
- Lipids: 5, 5
- Vitamins and Cofactor Biosynthesis: 5, 3
- Central Metabolism: 5, 7
- Nucleotides and nucleic acids: 4, 1
- Aromatic Compounds Degradation, B Ketoadipate pathway: 4, 0
- Lysine biosynthesis: 4, 3
- Nucleotide Metabolism: 4, 4
- Methylglyoxal Metabolism: 4, 7
- Fatty Acid Metabolism: 4, 0
- Fructose and mannose metabolism: 4, 4
- Xylan Metabolism: 4, 2
- Glycine, serine, alanine, and threonine metabolism: 4, 3
- Anaplerotic Reactions: 4, 4
- Tyrosine metabolism: 3, 1
- Fatty Acid Degradation: 3, 3
- Riboflavin metabolism: 3, 3
- Starch metabolism: 3, 2
- ATP-driven transport: 3, 4
- Pyrimidine metabolism: 3, 3
- Fatty acid activation: 3, 3
- Glycine, serine and threonine metabolism: 3, 3
- Mannan Metabolism: 3, 1
- Valine, leucine and isoleucine degradation: 3, 5
- TCA cycle: 3, 7
- Pentose and glucuronate interconversions: 2, 1
- Propanoate metabolism: 2, 5
- Nucleotides: 2, 3
- Glycerolipid metabolism: 2, 2
- Tryptophan metabolism: 2, 1
- Starch and sucrose metabolism: 2, 3
- Purine metabolism: 2, 1
- Lysine metabolism: 2, 0
- Polyprenyl Metabolism: 2, 1
- Phosphate and sulfur: 2, 0
- Galactose metabolism: 2, 1
- Glucan Metabolism: 2, 3
- Glyoxylate Metabolism: 2, 2
- Nitrite metabolism: 2, 2
- Laminarine Metabolism: 2, 3
- Biomass and maintenance functions: 2, 3
- Gluconeogenesis: 2, 1
- Respiration: 2, 1
- Sulfur metabolism: 2, 1
- Ubiquinone and other terpenoid-quinone biosynthesis: 1, 1
- Alternate Carbon, Butanediol Metabolism: 1, 1
- Coenzymes and prosthetic groups: 1, 1
- Purine metabolism (De novo): 1, 1
- IMP Biosynthesis: 1, 1
- Phenylalanine, tyrosine and tryptophan biosynthesis: 1, 2
- Urea cycle/amino group metabolism: 1, 2
- Alanine, aspartate and glutamate metabolism: 1, 1
- Cellulose Metabolism: 1, 0
- Alternate Carbon and Nitrogen source, Amines and Polyamines Metabolism: 1, 1
- Folate biosynthesis: 1, 2
- Pyrimidine catabolism: 1, 1
- Iron uptake and metabolism: 1, 1
- Membrane bioenergetics: 1, 1
- Photosynthesis: 1, 1
- Respiratory chain: 1, 2
- One carbon pool by folate: 1, 2
- Putative Transporters: 1, 1
- Glyoxylate and dicarboxylate metabolism: 1, 0
- Glycogen Metabolism: 1, 1
- Calvin cycle/Pentose phosphate pathway: 1, 1
- Butanoate metabolism: 1, 1
- Fatty acid elongation: 1, 3
- Anaplerotic Pathway: 1, 2
- Inositol phosphate metabolism: 1, 0
- Nitrate Reduction Pathway: 1, 0
- ORN transport: 1, 2
- Aromatic Acid Breakdown: 1, 1
- Raffinose Metabolism: 1, 2
- Alternate Carbon source: 1, 1
- Secondary transporters: 1, 1
- Cofactor Metabolism: 1, 0
- Glycogen and sucrose metabolism: 1, 1
- Oxidoreduction of electron transfer metabolites: 1, 0
- SUCC transport: 1, 1
- FUM transport: 1, 1
- Sulfur Cysteine and methionine metabolism: 1, 0
- Lipopolysaccharide biosynthesis: 1, 1
- Cofactor and Prosthetic Group Metabolism: 1, 4
- Aminosugar metabolism: 1, 1
- UREA CYCLE: 1, 0

Biomass reaction Biomass reaction: 0.000215957 10-Formyltetrahydrofolate + 0.497466 L-Alanine + 0.000215957 S-Adenosyl-L-methionine + 0.286451 L-Arginine + 0.233442 L-Asparagine + 0.233442 L-Aspartate + 52.4155 ATP + 0.00504062 Calcium + 0.00504062 Chloride + 0.000557809 Coenzyme A + 9.68419e-05 Co2+ + 0.129292 CTP + 0.000686609 Cu2+ + 0.0886878 L-Cysteine + 0.0253397 DATP + 0.0261638 DCTP + 0.0261638 DGTP + 0.0253397 DTTP + 0.000215957 Flavin adenine dinucleotide oxidized + 0.00650293 Fe2+ + 0.00756142 Fe3+ + 0.254849 L-Glutamine + 0.254849 L-Glutamate + 0.59329 Glycine + 0.208303 GTP + 47.0666 H2O + 0.0917461 L-Histidine + 0.281354 L-Isoleucine + 0.189029 Potassium + 0.436303 L-Leucine + 0.332324 L-Lysine + 0.148832 L-Methionine + 0.00840103 Magnesium + 0.000215957 5,10-Methylenetetrahydrofolate + 0.000669178 Mn2+ + 9.68419e-05 Menaquinol 8 + 0.00177318 Nicotinamide adenine dinucleotide + 0.000432883 Nicotinamide adenine dinucleotide phosphate + 0.179414 L-Phenylalanine + 0.214074 L-Proline + 0.000215957 Pyridoxal 5'-phosphate + 0.000215957 Riboflavin + 0.208977 L-Serine + 0.004201 Sulfate + 0.000215957 5,6,7,8-Tetrahydrofolate + 0.000215957 Thiamine diphosphate + 0.245675 L-Threonine + 0.0550478 L-Tryptophan + 0.133541 L-Tyrosine + 0.0968419 Undecaprenyl-diphospho-N-acetylmuramoyl-(N-acetylglucosamine)-L-ala-D-glu-meso-2,6-diaminopimeloyl-D-ala-D-ala + 0.139553 UTP + 0.409798 L-Valine + 0.000330231 Zinc => 52.2462 ADP + 52.2462 H+ + 52.242 Phosphate + 0.749462 Diphosphate